1,2-propanediol biosynthesis from lactate (engineered) in an organism or community that the file does not name
Subsystem of filtered-Reactions.tbl (DriesClose/Validation-PaRMMoSaHN), a genome-scale metabolic model of an organism or community that the file does not name. It holds 4 reactions and 6 genes.

reaction | equation | compartment | EC | gene rule | PMID
Propane-1,2-diol:NADP+ oxidoreductase | NADP + 1,2-Propanediol <-> H+ + NADPH + L-Lactaldehyde | cytosol | 1.1.1.55 | KDHFCO_10325 | -
Propane-1,2-diol:NAD+ 1-oxidoreductase | NADP + (2S)-propane-1,2-diol <-> H+ + NADPH + L-Lactaldehyde | cytosol | 1.1.1.21, 1.1.1.139 | KDHFCO_01455 or KDHFCO_01865 or KDHFCO_06540 or KDHFCO_10325 or KDHFCO_10675 | -
Propane-1,2-diol:NAD+ 1-oxidoreductase | NADP + 1,2-Propanediol <-> H+ + NADPH + Lactaldehyde | cytosol | 1.1.1.21, 1.1.1.139 | KDHFCO_01455 or KDHFCO_01865 or KDHFCO_06540 or KDHFCO_10325 or KDHFCO_10675 | -
propanal:NAD+ oxidoreductase (CoA-acylating) | NAD + CoA + Propanal <-> H+ + NADH + Propionyl-CoA | cytosol | 1.2.1.87 | KDHFCO_12640 | -